One subsystem of Path2Models BMID000000141472, a genome-scale metabolic model of Listeria monocytogenes serotype 4a (strain HCC23): 27 reactions and 22 genes.
The model assigns no subsystems; reactions are grouped by the KEGG pathway of their KEGG reaction, so a group may be only a fragment of its pathway. Arrows are two-way because the pipeline did not curate directions.

reaction | equation | compartment | EC | gene rule | PMID
5,10-Methylenetetrahydrofolate:dUMP C-methyltransferase | (6R)-5,10-methylenetetrahydrofolate + dUMP <=> dTMP + dihydrofolate(2-) | intracellular | 2.1.1.45 | LMHCC_0682 or MetaCyc_GIW4_697_MONOMER | -
5,6,7,8-tetrahydrofolate:NAD+ oxidoreductase | H(+) + NADH(2-) + dihydrofolate(2-) <=> (6S)-5,6,7,8-tetrahydrofolate + NAD(+) | intracellular | 1.5.1.3 | LMHCC_0683 | -
dihydrofolate:NAD+ oxidoreductase | H(+) + NADH(2-) + folate <=> dihydrofolate(2-) + NAD(+) | intracellular | 1.5.1.3 | LMHCC_0683 | -
5,6,7,8-tetrahydrofolate:NADP+ oxidoreductase | H(+) + dihydrofolate(2-) + NADPH <=> NADP(+) + (6S)-5,6,7,8-tetrahydrofolate | intracellular | 1.5.1.3 | LMHCC_0683 or MetaCyc_GIW4_698_MONOMER | -
dihydrofolate:NADP+ oxidoreductase | H(+) + NADPH + folate <=> dihydrofolate(2-) + NADP(+) | intracellular | 1.5.1.3 | LMHCC_0683 | -
5,10-methylenetetrahydrofolate:NADP+ oxidoreductase | (6R)-5,10-methylenetetrahydrofolate + NADP(+) <=> (6R)-5,10-methenyltetrahydrofolate + NADPH | intracellular | 1.5.1.5 | LMHCC_1211 or MetaCyc_GIW4_1246_MONOMER | -
R04326 | H2O + N(1)-(5-phospho-D-ribosyl)glycinamide(1-) + (6R)-5,10-methenyltetrahydrofolate <=> 2 H(+) + N(2)-formyl-N(1)-(5-phospho-D-ribosyl)glycinamide(2-) + (6S)-5,6,7,8-tetrahydrofolate | intracellular | 2.1.2.2 | LMHCC_0798 | -
10-Formyltetrahydrofolate:5'-phosphoribosylglycinamide formyltransferase | H(+) + N(2)-formyl-N(1)-(5-phospho-D-ribosyl)glycinamide(2-) + (6S)-5,6,7,8-tetrahydrofolate <=> 10-formyltetrahydrofolate(2-) + N(1)-(5-phospho-D-ribosyl)glycinamide(1-) | intracellular | 2.1.2.2 | LMHCC_0798 or LMHCC_0680 or LMHCC_0799 or MetaCyc_GIW4_813_MONOMER | -
10-Formyltetrahydrofolate:5'-phosphoribosyl-5-amino-4-imidazolecarboxamide formyltransferase | 10-formyltetrahydrofolate(2-) + 5-amino-1-(5-phospho-D-ribosyl)imidazole-4-carboxamide(2-) <=> 5-formamido-1-(5-phospho-D-ribosyl)imidazole-4-carboxamide(2-) + (6S)-5,6,7,8-tetrahydrofolate | intracellular | 2.1.2.3 | LMHCC_0799 or LMHCC_0680 or LMHCC_0798 or MetaCyc_GIW4_814_MONOMER | -
5,10-Methylenetetrahydrofolate:glycine hydroxymethyltransferase | (6R)-5,10-methylenetetrahydrofolate + H2O + glycine <=> L-serine + (6S)-5,6,7,8-tetrahydrofolate | intracellular | 2.1.2.1 | LMHCC_0058 or LMHCC_1223 or MetaCyc_GIW4_2358_MONOMER or MetaCyc_GIW4_55_MONOMER | -
S-aminomethyldihydrolipoylprotein:(6S)-tetrahydrofolate aminomethyltransferase (ammonia-forming) | NH4(+) + dihydrolipoylprotein + (6R)-5,10-methylenetetrahydrofolate <=> (6S)-5,6,7,8-tetrahydrofolate + S(8)-aminomethyldihydrolipoylprotein | intracellular | 2.1.2.10 | LMHCC_1223 or LMHCC_0058 | -
10-Formyltetrahydrofolate:L-methionyl-tRNA N-formyltransferase | (6S)-5,6,7,8-tetrahydrofolate + N-formylmethionyl-tRNA(fMet) <=> 10-formyltetrahydrofolate(2-) + Met-tRNA(Met) | intracellular | 2.1.2.9 | LMHCC_0734 | -
5,10-Methenyltetrahydrofolate 5-hydrolase (decyclizing) | H2O + (6R)-5,10-methenyltetrahydrofolate <=> H(+) + 10-formyltetrahydrofolate(2-) | intracellular | 3.5.4.9, 6.3.4.3 | LMHCC_1211 or MetaCyc_GIW4_1246_MONOMER | -
Formate:tetrahydrofolate ligase (ADP-forming) | ATP + formate + (6S)-5,6,7,8-tetrahydrofolate <=> 10-formyltetrahydrofolate(2-) + ADP + phosphate | intracellular | 3.5.4.9, 6.3.4.3 | LMHCC_0680 or LMHCC_0798 or LMHCC_0799 or MetaCyc_GIW4_695_MONOMER | -
10-Formyltetrahydrofolate amidohydrolase | H2O + 10-formyltetrahydrofolate(2-) <=> H(+) + formate + (6S)-5,6,7,8-tetrahydrofolate | intracellular | 3.5.1.10 | - | -
5,6,7,8-tetrahydrofolate:NAD+ oxidoreductase | 2 H(+) + 2 NADH(2-) + folate <=> (6S)-5,6,7,8-tetrahydrofolate + 2 NAD(+) | intracellular | 1.5.1.3 | LMHCC_0683 | -
5,10-methylenetetrahydrofolate:NAD+ oxidoreductase | (6R)-5,10-methylenetetrahydrofolate + NAD(+) <=> NADH(2-) + (6R)-5,10-methenyltetrahydrofolate | intracellular | 1.5.1.15, 1.5.1.5 | LMHCC_1211 or MetaCyc_GIW4_1246_MONOMER | -
5-Formyltetrahydrofolate cyclo-ligase (ADP-forming) | H(+) + ATP + 5-Formyltetrahydrofolate <=> H(+) + (6R)-5,10-methenyltetrahydrofolate + ADP + phosphate | intracellular | 6.3.3.2 | LMHCC_1235 | -
S-Aminomethyldihydrolipoylprotein:(6S)-tetrahydrofolate aminomethyltransferase (ammonia-forming) | H2O + (6R)-5,10-methenyltetrahydrofolate <=> H(+) + 5-Formyltetrahydrofolate | intracellular | 2.1.2.10 | LMHCC_1223 | -
5-Formiminotetrahydrofolate ammonia-lyase (cyclizing) | 2 H(+) + 5-formimidoyltetrahydrofolate(2-) <=> NH4(+) + (6R)-5,10-methenyltetrahydrofolate | intracellular | 4.3.1.4 | - | -
5-methyltetrahydrofolate:NAD+ oxidoreductase | H(+) + NADH(2-) + (6R)-5,10-methylenetetrahydrofolate <=> 5-methyltetrahydrofolate(2-) + NAD(+) | intracellular | 1.5.1.20 | MetaCyc_GIW4_925_MONOMER | -
5-Methyltetrahydrofolate:L-homocysteine S-methyltransferase | L-methionine zwitterion + (6S)-5,6,7,8-tetrahydrofolate <=> homocysteine zwitterion + 5-methyltetrahydrofolate(2-) | intracellular | 2.1.1.13, 2.1.1.14 | LMHCC_0885 or LMHCC_0888 | -
Trimethylsulfonium:tetrahydrofolate N-methyltransferase | H(+) + 5-methyltetrahydrofolate(2-) + dimethyl sulfide <=> trimethylsulfonium + (6S)-5,6,7,8-tetrahydrofolate | intracellular | 2.1.1.19 | - | -
5,6,7,8-tetrahydrofolate:NADP+ oxidoreductase | 2 H(+) + 2 NADPH + folate <=> 2 NADP(+) + (6S)-5,6,7,8-tetrahydrofolate | intracellular | 1.5.1.3 | LMHCC_0683 | -
5,10-Methylenetetrahydrofolate:D-alanine 2-hydroxymethyltransferase | D-alanine zwitterion + (6R)-5,10-methylenetetrahydrofolate + H2O <=> 2-methylserine zwitterion + (6S)-5,6,7,8-tetrahydrofolate | intracellular | 2.1.2.7 | LMHCC_0058 or LMHCC_1223 | -
5-Formiminotetrahydrofolate:glycine N-formiminotransferase | glycine + 5-formimidoyltetrahydrofolate(2-) <=> N-formimidoylglycine zwitterion + (6S)-5,6,7,8-tetrahydrofolate | intracellular | 2.1.2.4 | MetaCyc_GIW4_1582_MONOMER | -
5-methyltetrahydrofolate:ferredoxin oxidoreductase | 2 H(+) + 2 reduced ferredoxin + (6R)-5,10-methylenetetrahydrofolate <=> 2 oxidized ferredoxin + 5-methyltetrahydrofolate(2-) | intracellular | 1.5.7.1 | MetaCyc_GIW4_925_MONOMER | -

Subsystem: One carbon pool by folate